Cardiolipin Biosynthesis CL(14:0/20:2(11Z,14Z)/16:1(9Z)/20:3(11Z,14Z,17Z)) (SMP0201698, PW203391)

Organism: Homo sapiens
Category: Metabolic

Summary
Cardiolipin (CL) is an important component of the inner mitochondrial membrane where it constitutes about 20% of the total lipid composition. It is essential for the optimal function of numerous enzymes that are involved in mitochondrial energy metabolism (Wikipedia). Cardiolipin biosynthesis occurs mainly in the mitochondria, but there also exists an alternative synthesis route for CDP-diacylglycerol that takes place in the endoplasmic reticulum. This second route may supplement this pathway. All membrane-localized enzymes are coloured dark green in the image. First, dihydroxyacetone phosphate (or glycerone phosphate) from glycolysis is used by the cytosolic enzyme glycerol-3-phosphate dehydrogenase [NAD(+)] to synthesize sn-glycerol 3-phosphate. Second, the mitochondrial outer membrane enzyme glycerol-3-phosphate acyltransferase esterifies an acyl-group to the sn-1 position of sn-glycerol 3-phosphate to form 1-acyl-sn-glycerol 3-phosphate (lysophosphatidic acid or LPA). Third, the enzyme 1-acyl-sn-glycerol-3-phosphate acyltransferase converts LPA into phosphatidic acid (PA or 1,2-diacyl-sn-glycerol 3-phosphate) by esterifying an acyl-group to the sn-2 position of the glycerol backbone. PA is then transferred to the inner mitochondrial membrane to continue cardiolipin synthesis. Fourth, magnesium-dependent phosphatidate cytidylyltransferase catalyzes the conversion of PA into CDP-diacylglycerol. Fifth, CDP-diacylglycerol--glycerol-3-phosphate 3-phosphatidyltransferase synthesizes phosphatidylglycerophosphate (PGP). Sixth, phosphatidylglycerophosphatase and protein-tyrosine phosphatase dephosphorylates PGP to form phosphatidylglycerol (PG). Last, cardiolipin synthase catalyzes the synthesis of cardiolipin by transferring a phosphatidyl group from a second CDP-diacylglycerol to PG. It requires a divalent metal cation cofactor.

Reactions among these elements
1. Dihydroxyacetone phosphate + NADH => Glycerol 3-phosphate + NAD; catalysed by Glycerol-3-phosphate dehydrogenase [NAD(+)], cytoplasmic (GPD1)
2. Tetradecanoyl-CoA  + Glycerol 3-phosphate => Coenzyme A + LysoPA(14:0/0:0); catalysed by Glycerol-3-phosphate acyltransferase (GPAM), glycerol-3-phosphate acyltransferase
3. LysoPA(14:0/0:0) + Eicosadienoyl-CoA => Coenzyme A + PA(14:0/20:2(11Z,14Z)); catalysed by 1-Acyl-sn-glycerol-3-phosphate acyltransferase epsilon

Proteins
Glycerol-3-phosphate dehydrogenase [NAD(+)], cytoplasmic (GPD1, P21695); 1-Acyl-sn-glycerol-3-phosphate acyltransferase epsilon (AGPAT5, Q9NUQ2); Phosphatidate cytidylyltransferase 2 (CDS2, O95674); CDP-diacylglycerol--glycerol-3-phosphate 3-phosphatidyltransferase, mitochondrial (PGS1, Q32NB8); Phosphatidylglycerophosphatase and protein-tyrosine phosphatase 1 (PTPMT1, Q8WUK0); Cardiolipin synthase (CRLS1, Q9UJA2); Glycerol-3-phosphate acyltransferase

Genes in the diagram
GPAM

Metabolites
Coenzyme A; Cytidine monophosphate; Cytidine triphosphate; Dihydroxyacetone phosphate; Eicosadienoyl-CoA; Glycerol 3-phosphate; Hydrogen Ion; LysoPA(14:0/0:0); NAD; NADH; PA(14:0/20:2(11Z,14Z)); PG(16:0/16:0); Phosphate; Pyrophosphate; Tetradecanoyl-CoA ; Water

References
PMID 16678169, PMID 21173190, PMID 22409430, PMID 16460752, PMID 24549054, PMID 7772607, PMID 14702039, PMID 17974005